Glyoxylate and dicarboxylate metabolism in an organism or community that the file does not name
Subsystem of SRR9222324.asm1 (Gibbons-Lab/2021_microbiome_course_data), a genome-scale metabolic model of an organism or community that the file does not name. It holds 3 reactions and 5 genes.
The model file names no subsystems; reactions are grouped by the subsystem or pathway that their identifiers have in BiGG, VMH, KEGG or MetaCyc, so a group may be only a fragment of its pathway.

- 4 Hydroxy 2 oxoglutarate ⇌ Glyoxylate + Pyruvate in the cytosol. 2-dehydro-3-deoxy-phosphogluconate aldolase (EC 4.1.3.16, 4.1.3.42), encoded by k141_13_208 and k141_39_15.
- Glyoxylate + H2O + NAD+ → 2 H+ + NADH + Oxalate in the cytosol. Glyoxylate oxidase, encoded by k141_10_25.
- (R)-3-Hydroxybutyryl-CoA ⇌ Crotonoyl-CoA + H2O in the cytosol. (3R)-3-Hydroxybutanoyl-CoA hydro-lyase (EC 4.2.1.55), encoded by k141_39_19 or k141_39_20.

Genes: k141_13_208, k141_39_15, k141_10_25, k141_39_19, k141_39_20